One subsystem of Automatically generated from KEGG database (eljungqvist/eciGEL), a genome-scale metabolic model of an organism or community that the file does not name: 4 reactions and 2 genes.

1. S-adenosylmethioninamine:spermidine 3-aminopropyltransferase, EC 2.5.1.16, 2.5.1.22
   Spermidine + S-Adenosylmethioninamine => H+ + 5'-Methylthioadenosine + Spermine  (cytosol)
   Genes: IB49_09580
   Note: Included by getKEGGModelForOrganism (using HMMs)

2. S-adenosylmethioninamine:spermidine 3-aminopropyltransferase (reversible), EC 2.5.1.16, 2.5.1.22
   H+ + 5'-Methylthioadenosine + Spermine => Spermidine + S-Adenosylmethioninamine  (cytosol)
   Genes: IB49_09580
   Note: Included by getKEGGModelForOrganism (using HMMs)

3. S-adenosylmethioninamine:spermidine 3-aminopropyltransferase, EC 2.5.1.16, 2.5.1.22
   Spermidine + S-Adenosylmethioninamine => H+ + 5'-Methylthioadenosine + Spermine  (cytosol)
   Genes: IB49_00660
   Note: Included by getKEGGModelForOrganism (using HMMs)

4. S-adenosylmethioninamine:spermidine 3-aminopropyltransferase (reversible), EC 2.5.1.16, 2.5.1.22
   H+ + 5'-Methylthioadenosine + Spermine => Spermidine + S-Adenosylmethioninamine  (cytosol)
   Genes: IB49_00660
   Note: Included by getKEGGModelForOrganism (using HMMs)

Subsystem: Cysteine and methionine metabolism, Arginine and proline metabolism, beta-Alanine metabolism, Glutathione metabolism